SRR9219867.asm1 (Gibbons-Lab/2021_microbiome_course_data): Transport (part 1 of 2)
Organism: an organism or community that the file does not name
221 reactions and 260 genes.
The model file names no subsystems; reactions are grouped by the subsystem or pathway that their identifiers have in BiGG, VMH, KEGG or MetaCyc, so a group may be only a fragment of its pathway.

- 2 Hydroxymethyl phenol [extracellular space] + H+ [extracellular space] <=> 2 Hydroxymethyl phenol [cytosol] + H+ [cytosol]. 2  hydroxymethyl phenol transport inout via proton symport, no gene assigned. MetaNetX MNXR94804.
- 4-Hydroxy-L-threonine [extracellular space] <=> 4-Hydroxy-L-threonine [periplasm]. 4-hydroxy-L-threonine transport, encoded by k141_14_21 or k141_233_20 or k141_245_1 or k141_91_25. MetaNetX MNXR95025.
- N-Acetyl-D-glucosamine [extracellular space] + Phosphoenolpyruvate [cytosol] => N-Acetyl-D-glucosamine 6-phosphate [cytosol] + Pyruvate [cytosol]. N-Acetyl-D-glucosamine transport via PEP:Pyr PTS, encoded by k141_267_14 or k141_79_54 or (k141_262_34 and k141_267_14) or (k141_225_43 and k141_262_34 and k141_267_14). MetaNetX MNXR95253.
- D-Galactose [extracellular space] + Phosphoenolpyruvate [cytosol] <=> D-Galactose 6-phosphate [cytosol] + Pyruvate [cytosol]. Galactose transport via PTS, encoded by k141_267_14 and k141_272_27 and k141_88_44.
- Lactose [extracellular space] + Phosphoenolpyruvate [cytosol] <=> Lactose-6-phosphate [cytosol] + Pyruvate [cytosol]. Lactose transport via PEP:Pyr PTS, encoded by k141_272_27 and k141_88_44. MetaNetX MNXR101001.
- Adenosine [extracellular space] + H+ [extracellular space] => Adenosine [cytosol] + H+ [cytosol]. Adenosine transport in via proton symport, encoded by k141_142_26. Rhea 29987, 29988; MetaNetX MNXR95461.
- Ala-Gln [extracellular space] + ATP [cytosol] + H2O [cytosol] => ADP [cytosol] + Ala-Gln [cytosol] + H+ [cytosol] + Phosphate [cytosol]. Dipeptide transport via ABC system ala-gln, encoded by k141_234_62.
- L-alanylglycine [extracellular space] + ATP [cytosol] + H2O [cytosol] => ADP [cytosol] + L-alanylglycine [cytosol] + H+ [cytosol] + Phosphate [cytosol]. Dipeptide transport via ABC system ala-gly, encoded by k141_234_62.
- Ala-His [extracellular space] + ATP [cytosol] + H2O [cytosol] => ADP [cytosol] + Ala-His [cytosol] + H+ [cytosol] + Phosphate [cytosol]. Dipeptide transport via ABC system ala-his, encoded by k141_234_62.
- Ala-Leu [extracellular space] + ATP [cytosol] + H2O [cytosol] => ADP [cytosol] + Ala-Leu [cytosol] + H+ [cytosol] + Phosphate [cytosol]. Dipeptide transport via ABC system ala-leu, encoded by k141_234_62.
- Ala-L-Thr-L [extracellular space] + ATP [cytosol] + H2O [cytosol] => ADP [cytosol] + Ala-L-Thr-L [cytosol] + H+ [cytosol] + Phosphate [cytosol]. Dipeptide transport via ABC system ala-thr, encoded by k141_234_62.
- L-Alanine [extracellular space] + ATP [cytosol] + H2O [cytosol] => ADP [cytosol] + L-Alanine [cytosol] + H+ [cytosol] + Phosphate [cytosol]. L-alanine transport via ABC system, encoded by k141_203_73 or k141_225_176 or k141_88_218 or k141_88_219 or (k141_187_113 and k141_187_114 and k141_187_115 and k141_187_116). MetaNetX MNXR95703.
- Arbutin [extracellular space] + Phosphoenolpyruvate [cytosol] => Arbutin 6-phosphate [cytosol] + Pyruvate [cytosol]. Arbutin transport via PEPPyr PTS, encoded by k141_267_14 or (k141_267_14 and k141_79_54). Rhea 34943, 34944; MetaNetX MNXR95932.
- L-Arabinose [extracellular space] + H+ [extracellular space] => L-Arabinose [cytosol] + H+ [cytosol]. L-arabinose transport via proton symport, encoded by k141_137_2 or k141_273_32. MetaNetX MNXR95936.
- L-Ascorbate [extracellular space] + Phosphoenolpyruvate [cytosol] => L-ascorbate-6-phosphate [cytosol] + Pyruvate [cytosol]. L-ascorbate transport via PEP:Pyr PTS, encoded by k141_267_14 and k141_44_11.
- L-Asparagine [extracellular space] + H+ [extracellular space] => L-Asparagine [cytosol] + H+ [cytosol]. L asparagine reversible transport via proton symport, encoded by k141_193_24 or k141_238_4 or k141_44_63. MetaNetX MNXR96066.
- Arsenite [cytosol] <=> Arsenite [extracellular space]. Arsenite transport via diffusion (extracellular to cytoplasm), encoded by k141_187_178.
- Arsenate [cytosol] => Arsenate [extracellular space]. Arsenate transporter, encoded by k141_187_178.
- L-Aspartate [extracellular space] + ATP [cytosol] + H2O [cytosol] => ADP [cytosol] + L-Aspartate [cytosol] + H+ [cytosol] + Phosphate [cytosol]. L-aspartate transport via ABC system (EC 3.6.3.21), encoded by k141_203_73 or k141_225_176 or k141_88_218 or k141_88_219 or (k141_88_218 and k141_88_219) or (k141_262_16 and k141_262_17 and k141_262_18). Rhea 29039, 29040; MetaNetX MNXR96103.
- L-Aspartate [extracellular space] + H+ [extracellular space] => L-Aspartate [cytosol] + H+ [cytosol]. L aspartate reversible transport via proton symport, encoded by k141_193_24 or k141_238_4 or k141_277_12 or k141_44_127 or k141_44_63. MetaNetX MNXR96106.
- Beta-Alanine [extracellular space] + H+ [extracellular space] => Beta-Alanine [cytosol] + H+ [cytosol]. Beta Alanine transport in via proton symport, encoded by k141_79_6. Rhea 29459, 29460; MetaNetX MNXR96212.
- ATP [cytosol] + Butanesulfonate [extracellular space] + H2O [cytosol] => ADP [cytosol] + Butanesulfonate [cytosol] + H+ [cytosol] + Phosphate [cytosol]. Butanesulfonate transport via ABC system, encoded by k141_14_26 and k141_222_21. MetaNetX MNXR96350.
- ATP [cytosol] + Calcium [cytosol] + H2O [cytosol] => ADP [cytosol] + Calcium [extracellular space] + H+ [cytosol] + Phosphate [cytosol]. Calcium efflux  via ABC system (EC 3.6.3.8), encoded by k141_204_9. Rhea 18105, 18106; MetaNetX MNXR96435.
- Calcium [cytosol] + H+ [extracellular space] => Calcium [extracellular space] + H+ [cytosol]. Calcium transport inout via proton antiporter, encoded by k141_40_20. MetaNetX MNXR96437.
- 2 Ferrocytochrome c C42H53FeN8O6S2 [cytosol] + Hydrogen peroxide [periplasm] => 2 Ferricytochrome c C42H52FeN8O6S2 [cytosol] + 2 H2O [periplasm]. Cytochrome c peroxidase, encoded by k141_54_2.
- ATP [cytosol] + Cadmium [cytosol] + H2O [cytosol] => ADP [cytosol] + Cadmium [extracellular space] + H+ [cytosol] + Phosphate [cytosol]. Cadmium transport out via ABC system (EC 3.6.3.3, 3.6.3.46), encoded by k141_187_128 or k141_228_33. Rhea 12132, 12133; MetaNetX MNXR96495.
- ATP [cytosol] + Cellobiose [extracellular space] + H2O [cytosol] => ADP [cytosol] + Cellobiose [cytosol] + H+ [cytosol] + Phosphate [cytosol]. Cellobiose transport via ATP transporter, encoded by k141_116_10 and k141_247_44. MetaNetX MNXR96587.
- ATP [cytosol] + Choline sulfate [extracellular space] + H2O [cytosol] => ADP [cytosol] + Choline sulfate [cytosol] + H+ [cytosol] + Phosphate [cytosol]. Choline sulfate transport in via ABC system, encoded by k141_46_13 and k141_46_14. MetaNetX MNXR96706.
- ATP [cytosol] + L-Carnitine [extracellular space] + H2O [cytosol] => ADP [cytosol] + L-Carnitine [cytosol] + H+ [cytosol] + Phosphate [cytosol]. L-carnitine transport via ABC system, encoded by k141_46_14 or (k141_46_13 and k141_46_14). Rhea 38719, 38720; MetaNetX MNXR96905.
- ATP [cytosol] + Crotonobetaine [extracellular space] + H2O [cytosol] => ADP [cytosol] + Crotonobetaine [cytosol] + H+ [cytosol] + Phosphate [cytosol]. Crotonobetaine transport in via ABC system, encoded by k141_46_14 or (k141_46_13 and k141_46_14). MetaNetX MNXR96938.
- ATP [cytosol] + L-Cysteine [extracellular space] + H2O [cytosol] => ADP [cytosol] + L-Cysteine [cytosol] + H+ [cytosol] + Phosphate [cytosol]. L-cysteine transport via ABC system (EC 3.6.3.21), encoded by k141_203_73 or k141_225_176 or k141_88_218 or k141_88_219 or (k141_88_219 and k141_91_121). Rhea 29783, 29784; MetaNetX MNXR97025.
- Cytidine [extracellular space] + H+ [extracellular space] => Cytidine [cytosol] + H+ [cytosol]. Cytidine transport in via proton symport, encoded by k141_140_18 or k141_142_26 or k141_193_29. Rhea 29983, 29984; MetaNetX MNXR97044.
- Chloride [extracellular space] <=> Chloride [cytosol]. Major Facilitator(MFS) TCDB:2.A.1.14.6, encoded by k141_124_20. Rhea 29823, 29824; MetaNetX MNXR96797.
- D-Alanine [extracellular space] + H+ [extracellular space] => D-Alanine [cytosol] + H+ [cytosol]. D-alanine transport via proton symport, encoded by k141_136_3 or k141_20_12 or k141_84_31. Rhea 28903, 28904; MetaNetX MNXR97135.
- Dodecanoate (n-C12:0) [periplasm] + H+ [periplasm] => Dodecanoate (n-C12:0) [cytosol] + H+ [cytosol]. Dodecanoate transport via proton symport, encoded by k141_163_13. MetaNetX MNXR97210.
- Dihydroxyacetone [extracellular space] <=> Dihydroxyacetone [cytosol]. Dihydroxyacetone transport via facilitated diffusion, encoded by k141_5_29. MetaNetX MNXR97367.
- Ala L asp L [extracellular space] + ATP [cytosol] + H2O [cytosol] => ADP [cytosol] + Ala L asp L [cytosol] + H+ [cytosol] + Phosphate [cytosol]. Dipeptide transport via ABC system  ala asp, encoded by k141_234_62 or (k141_116_7 and k141_116_8 and k141_116_9 and k141_247_73). Rhea 37263, 37264; MetaNetX MNXR97467.
- ATP [cytosol] + Gly glu L [extracellular space] + H2O [cytosol] => ADP [cytosol] + Gly glu L [cytosol] + H+ [cytosol] + Phosphate [cytosol]. Dipeptide transport via ABC system  gly glu, encoded by k141_234_62 or (k141_116_7 and k141_116_8 and k141_116_9 and k141_247_73). MetaNetX MNXR97468.
- ATP [cytosol] + H2O [cytosol] + Met L ala L C8H16N2O3S [extracellular space] => ADP [cytosol] + H+ [cytosol] + Met L ala L C8H16N2O3S [cytosol] + Phosphate [cytosol]. Dipeptide transport via ABC system  met ala, encoded by k141_234_62 or (k141_116_7 and k141_116_8 and k141_116_9 and k141_247_73). MetaNetX MNXR97470.
- ATP [cytosol] + Gly asp L [extracellular space] + H2O [cytosol] => ADP [cytosol] + Gly asp L [cytosol] + H+ [cytosol] + Phosphate [cytosol]. Dipeptide transport via ABC system  gly asp, encoded by k141_234_62 or (k141_116_7 and k141_116_8 and k141_116_9 and k141_247_73). MetaNetX MNXR142734.
- ATP [cytosol] + Gly pro L C7H12N2O3 [extracellular space] + H2O [cytosol] => ADP [cytosol] + Gly pro L C7H12N2O3 [cytosol] + H+ [cytosol] + Phosphate [cytosol]. Dipeptide transport via ABC system  gly pro L, encoded by k141_234_62 or (k141_116_7 and k141_116_8 and k141_116_9 and k141_247_73). MetaNetX MNXR97472.
- ATP [cytosol] + Cys Gly [extracellular space] + H2O [cytosol] => ADP [cytosol] + Cys Gly [cytosol] + H+ [cytosol] + Phosphate [cytosol]. Dipeptide transport via ABC system  cgly, encoded by k141_234_62 or (k141_116_7 and k141_116_8 and k141_116_9 and k141_247_73). MetaNetX MNXR96656.
- Ala L glu L [extracellular space] + ATP [cytosol] + H2O [cytosol] => ADP [cytosol] + Ala L glu L [cytosol] + H+ [cytosol] + Phosphate [cytosol]. Dipeptide transport via ABC system  ala glu, encoded by k141_234_62 or (k141_116_7 and k141_116_8 and k141_116_9 and k141_247_73). MetaNetX MNXR97474.
- ATP [cytosol] + Gly asn L [extracellular space] + H2O [cytosol] => ADP [cytosol] + Gly asn L [cytosol] + H+ [cytosol] + Phosphate [cytosol]. Dipeptide transport via ABC system  gly asn, encoded by k141_234_62 or (k141_116_7 and k141_116_8 and k141_116_9 and k141_247_73). MetaNetX MNXR97479.
- 5'-deoxyribose [cytosol] => 5'-deoxyribose [extracellular space]. 5-Deoxy-D-ribose transport by diffusion, no gene assigned.
- 5-Methylthio-5-deoxy-D-ribulose 1-phosphate [cytosol] => 5-Methylthio-5-deoxy-D-ribulose 1-phosphate [extracellular space]. S-methyl-5-thio-D-ribose 1-phosphate transport via diffusion, no gene assigned.
- H+ [extracellular space] + D-Serine [extracellular space] => H+ [cytosol] + D-Serine [cytosol]. D-serine transport via proton symport, encoded by k141_136_3 or k141_20_12 or k141_84_31. MetaNetX MNXR97798.
- 1-deoxy-D-xylulose [extracellular space] <=> 1-deoxy-D-xylulose [periplasm]. 1-deoxy-d-xyluose transport, encoded by k141_14_21 or k141_233_20 or k141_245_1 or k141_91_25. Rhea 28446, 28447; MetaNetX MNXR97833.
- Ethanolamine [extracellular space] + H+ [extracellular space] => Ethanolamine [cytosol] + H+ [cytosol]. Ethanolamine transport inout via proton symport, encoded by k141_267_40. MetaNetX MNXR97975.
- ATP [cytosol] + Ethanesulfonate [extracellular space] + H2O [cytosol] => ADP [cytosol] + Ethanesulfonate [cytosol] + H+ [cytosol] + Phosphate [cytosol]. Ethanesulfonate transport via ABC system, encoded by k141_14_26 and k141_222_21. MetaNetX MNXR97977.
- ATP [cytosol] + Fe2+ [extracellular space] + H2O [cytosol] => ADP [cytosol] + Fe2+ [cytosol] + H+ [cytosol] + Phosphate [cytosol]. Iron (II) transport via ABC system, encoded by k141_187_68 or k141_43_48 or (k141_197_38 and k141_43_50) or (k141_197_38 and k141_197_40 and k141_43_50) or (k141_197_40 and k141_86_4 and k141_86_5 and k141_86_6). MetaNetX MNXR99504.
- ATP [cytosol] + Fe(III)dicitrate [extracellular space] + H2O [cytosol] => ADP [cytosol] + 2 Citrate [cytosol] + Iron (Fe3+) [cytosol] + H+ [cytosol] + Phosphate [cytosol]. Iron transport from ferric-dicitrate via ABC system, encoded by k141_197_38 and k141_43_50.
- Iron (Fe3+) [extracellular space] <=> Iron (Fe3+) [cytosol]. Ferric iron uptake, plasma membrane, encoded by (k141_126_10 and k141_225_116) or (k141_225_115 and k141_225_116). Rhea 34971, 34972; MetaNetX MNXR99522.
- ATP [cytosol] + Iron (Fe3+) [extracellular space] + H2O [cytosol] => ADP [cytosol] + Iron (Fe3+) [cytosol] + H+ [cytosol] + Phosphate [cytosol]. Iron (III) transport via ABC system (EC 3.6.3.30), encoded by k141_139_10 or k141_139_11 or k141_17_34 or k141_197_40 or k141_239_11 or (k141_139_10 and k141_139_11) or (k141_139_10 and k141_17_33) or (k141_139_11 and k141_17_34) or (k141_17_33 and k141_17_34). Rhea 12332, 12333; MetaNetX MNXR99525.
- ATP [cytosol] + 2 Citrate [extracellular space] + Iron (Fe3+) [extracellular space] + H2O [cytosol] => ADP [cytosol] + 2 Citrate [cytosol] + Iron (Fe3+) [cytosol] + H+ [cytosol] + Phosphate [cytosol]. Iron  III  dicitrate transport via ABC system, encoded by k141_139_10 or k141_86_3 or (k141_139_10 and k141_139_11) or (k141_17_33 and k141_17_34) or (k141_43_49 and k141_86_4 and k141_86_6). MetaNetX MNXR99538.
- Formate [extracellular space] + H+ [extracellular space] => Formate [cytosol] + H+ [cytosol]. Formate transport in via proton symport, encoded by k141_134_35 or k141_48_5. MetaNetX MNXR99621.
- D-Fructose [extracellular space] + Phosphoenolpyruvate [cytosol] => D-Fructose 1-phosphate [cytosol] + Pyruvate [cytosol]. D-fructose transport via PEP:Pyr PTS, encoded by k141_142_23 or (k141_142_23 and k141_267_14) or (k141_19_9 and k141_78_38) or (k141_267_14 and k141_88_124) or (k141_267_14 and k141_88_125) or (k141_267_14 and k141_88_126) or (k141_5_54 and k141_5_55) or (k141_78_36 and k141_88_126) or (k141_19_7 and k141_19_8 and k141_19_9) or (k141_19_7 and k141_19_8 and k141_53_2 and k141_78_35) or (k141_267_14 and k141_88_124 and k141_88_125 and k141_88_126) or (k141_53_3 and k141_78_36 and k141_88_124 and k141_88_126). MetaNetX MNXR99661.
- D-Fructose [periplasm] + H+ [periplasm] => D-Fructose [cytosol] + H+ [cytosol]. D-fructose transport in via proton symport (periplasm), encoded by k141_247_40. MetaNetX MNXR99664.
- Fumarate [extracellular space] + H+ [extracellular space] => Fumarate [cytosol] + H+ [cytosol]. Fumarate reversible transport via symport, encoded by k141_280_8 or k141_88_10. MetaNetX MNXR99713.
- D-Galactonate [extracellular space] + H+ [extracellular space] => D-Galactonate [cytosol] + H+ [cytosol]. D-galactonate transport via proton symport, reversible, encoded by k141_5_67. Rhea 29835, 29836; MetaNetX MNXR99960.
- D Galactarate [extracellular space] + H+ [extracellular space] => D Galactarate [cytosol] + H+ [cytosol]. Galactarate transport in via proton symport, encoded by k141_273_87. MetaNetX MNXR99962.
- Galactitol [extracellular space] + Phosphoenolpyruvate [cytosol] => Galactitol 1-phosphate [cytosol] + Pyruvate [cytosol]. Galactitol transport via PEP:Pyr PTS, encoded by k141_267_14 or (k141_187_145 and k141_190_1) or (k141_187_145 and k141_267_14) or (k141_187_143 and k141_187_145 and k141_190_1). MetaNetX MNXR100018.
- D-Galacturonate [extracellular space] + H+ [extracellular space] => D-Galacturonate [cytosol] + H+ [cytosol]. D-galacturonate transport via proton symport, reversible, encoded by k141_148_2. MetaNetX MNXR100020.
- ATP [cytosol] + D-Galactose [extracellular space] + H2O [cytosol] => ADP [cytosol] + D-Galactose [cytosol] + H+ [cytosol] + Phosphate [cytosol]. D-galactose transport via ABC system (EC 3.6.3.17), encoded by k141_193_17 or (k141_239_10 and k141_239_8 and k141_239_9). MetaNetX MNXR100023.
- D-Galactose [extracellular space] + H+ [extracellular space] => D-Galactose [cytosol] + H+ [cytosol]. D galactose transport in via proton symport, encoded by k141_273_32 or k141_273_75 or k141_282_66 or k141_88_83. Rhea 29019, 29020; MetaNetX MNXR100026.
- D-Glucosamine [extracellular space] + Phosphoenolpyruvate [cytosol] => D-Glucosamine 6-phosphate [cytosol] + Pyruvate [cytosol]. D-glucosamine transport via PEP:Pyr PTS, encoded by k141_204_11 or k141_267_14 or k141_79_54 or (k141_262_34 and k141_267_14). MetaNetX MNXR100034.
- ATP [cytosol] + Gamma-butyrobetaine [extracellular space] + H2O [cytosol] => ADP [cytosol] + Gamma-butyrobetaine [cytosol] + H+ [cytosol] + Phosphate [cytosol]. Gamma butyrobetaine transport in via ABC system, encoded by k141_46_13 and k141_46_14. MetaNetX MNXR100052.
- D-Gluconate [extracellular space] + H+ [extracellular space] => D-Gluconate [cytosol] + H+ [cytosol]. D-gluconate transport via proton symport, reversible, encoded by k141_187_73 or k141_79_82. Rhea 28831, 28832; MetaNetX MNXR100209.
- D-Glucuronate [extracellular space] + H+ [extracellular space] => D-Glucuronate [cytosol] + H+ [cytosol]. D-glucuronate transport via proton symport, reversible, encoded by k141_148_2 or k141_79_121. Rhea 28955, 28956; MetaNetX MNXR100234.
- ATP [cytosol] + D-Glucose [extracellular space] + H2O [cytosol] => ADP [cytosol] + D-Glucose [cytosol] + H+ [cytosol] + Phosphate [cytosol]. D-glucose transport via ABC system (EC 3.6.3.17), encoded by k141_187_109 or (k141_239_8 and k141_247_64) or (k141_187_108 and k141_187_110 and k141_239_8) or (k141_239_10 and k141_239_8 and k141_239_9). MetaNetX MNXR100236.
- D-Glucose [extracellular space] + Phosphoenolpyruvate [cytosol] => D-Glucose 6-phosphate [cytosol] + Pyruvate [cytosol]. D-glucose transport via PEP:Pyr PTS, encoded by k141_79_54 or (k141_225_43 and k141_267_14) or (k141_262_34 and k141_267_14) or (k141_267_14 and k141_88_124) or (k141_267_14 and k141_88_125) or (k141_267_14 and k141_88_126) or (k141_267_15 and k141_273_59) or (k141_225_43 and k141_234_76 and k141_267_14). MetaNetX MNXR100237.
- ATP [cytosol] + L-Glutamine [extracellular space] + H2O [cytosol] => ADP [cytosol] + L-Glutamine [cytosol] + H+ [cytosol] + Phosphate [cytosol]. L-glutamine transport via ABC system (EC 3.6.3.21), encoded by k141_131_22 or k141_203_73 or k141_225_176 or k141_88_218 or k141_88_219 or (k141_131_22 and k141_203_71) or (k141_203_72 and k141_203_73) or (k141_262_16 and k141_91_123) or (k141_203_73 and k141_88_219 and k141_88_221) or (k141_203_71 and k141_203_72 and k141_271_1 and k141_88_219). Rhea 29895, 29896; MetaNetX MNXR100258.
- ATP [cytosol] + Beta-1,3/1,4-glucan (Barley, n=6, Glc beta1->3,4 Glc) [extracellular space] + H2O [cytosol] => ADP [cytosol] + Beta-1,3/1,4-glucan (Barley, n=6, Glc beta1->3,4 Glc) [cytosol] + H+ [cytosol] + Phosphate [cytosol]. Glucan transport via ATP transporter, encoded by k141_142_11. MetaNetX MNXR100279.
- ATP [cytosol] + Beta-1,3/1,4-glucan (Barley, n=4, Glc beta1->3,4 Glc) [extracellular space] + H2O [cytosol] => ADP [cytosol] + Beta-1,3/1,4-glucan (Barley, n=4, Glc beta1->3,4 Glc) [cytosol] + H+ [cytosol] + Phosphate [cytosol]. Glucan transport via ATP transporter, encoded by k141_142_11. MetaNetX MNXR100280.
- ATP [cytosol] + L-Glutamate [extracellular space] + H2O [cytosol] => ADP [cytosol] + L-Glutamate [cytosol] + H+ [cytosol] + Phosphate [cytosol]. L-glutamate transport via ABC system (EC 3.6.3.21), encoded by k141_203_73 or k141_225_176 or k141_88_218 or k141_88_219 or (k141_203_72 and k141_203_73) or (k141_88_218 and k141_88_219) or (k141_262_16 and k141_262_17 and k141_262_18). Rhea 29035, 29036; MetaNetX MNXR100299.
- L-Glutamate [extracellular space] + H+ [extracellular space] => L-Glutamate [cytosol] + H+ [cytosol]. L glutamate transport via proton symport  reversible, encoded by k141_193_24 or k141_277_12 or k141_44_127 or k141_88_83. MetaNetX MNXR100300.
- L-Glutamate [extracellular space] + Sodium [extracellular space] => L-Glutamate [cytosol] + Sodium [cytosol]. Na+/glutamate symport, encoded by k141_203_152 or k141_277_12 or k141_44_127 or k141_88_37. Rhea 29031, 29032; MetaNetX MNXR100285.
- Glycerol 3-phosphate [extracellular space] + H+ [extracellular space] => Glycerol 3-phosphate [cytosol] + H+ [cytosol]. Glycerol 3 phosphate transport in via proton symport, encoded by k141_91_54. MetaNetX MNXR100309.
- ATP [cytosol] + Glycine betaine [extracellular space] + H2O [cytosol] => ADP [cytosol] + Glycine betaine [cytosol] + H+ [cytosol] + Phosphate [cytosol]. Glycine betaine transport via ABC system, encoded by k141_46_14 or (k141_46_13 and k141_46_14) or (k141_79_22 and k141_79_23) or (k141_46_14 and k141_46_15 and k141_79_22). Rhea 32783, 32784; MetaNetX MNXR100314.
- Glycine betaine [extracellular space] + H+ [extracellular space] => Glycine betaine [cytosol] + H+ [cytosol]. Glycine betaine transport via proton symport, reversible, encoded by k141_218_2. MetaNetX MNXR100315.
- ATP [cytosol] + Glycerol 3-phosphate [extracellular space] + H2O [cytosol] => ADP [cytosol] + Glycerol 3-phosphate [cytosol] + H+ [cytosol] + Phosphate [cytosol]. Sn-Glycerol 3-phosphate transport via ABC system (EC 3.6.3.20), encoded by (k141_187_108 and k141_187_109) or (k141_187_110 and k141_187_111). Rhea 21668, 21669; MetaNetX MNXR100320.
- Glycerol 3-phosphate [extracellular space] + Phosphate [cytosol] => Glycerol 3-phosphate [cytosol] + Phosphate [extracellular space]. Glycerol-3-phosphate : phosphate antiporter, encoded by k141_232_22 or k141_33_8 or k141_91_54. Rhea 29015, 29016; MetaNetX MNXR100321.
- ATP [cytosol] + Gly-Cys [extracellular space] + H2O [cytosol] => ADP [cytosol] + Gly-Cys [cytosol] + Phosphate [cytosol]. Gly-Cys ABC transporters, encoded by k141_234_62.
- ATP [cytosol] + Gly-Gln [extracellular space] + H2O [cytosol] => ADP [cytosol] + Gly-Gln [cytosol] + H+ [cytosol] + Phosphate [cytosol]. Dipeptide transport via ABC system gly-gln, encoded by k141_234_62.
- ATP [cytosol] + Glycine-glycine-glutamine tripeptide [extracellular space] + H2O [cytosol] => ADP [cytosol] + Glycine-glycine-glutamine tripeptide [cytosol] + H+ [cytosol] + Phosphate [cytosol]. Tripeptide transport, encoded by k141_234_62.
- ATP [cytosol] + Gly-Leu [extracellular space] + H2O [cytosol] => ADP [cytosol] + Gly-Leu [cytosol] + Phosphate [cytosol]. Gly-Leu ABC transporters, encoded by k141_234_62.
- ATP [cytosol] + Gly-Met [extracellular space] + H2O [cytosol] => ADP [cytosol] + Gly-Met [cytosol] + H+ [cytosol] + Phosphate [cytosol]. Dipeptide transport via ABC system gly-met, encoded by k141_234_62.
- ATP [cytosol] + Gly-Phe [extracellular space] + H2O [cytosol] => ADP [cytosol] + Gly-Phe [cytosol] + Phosphate [cytosol]. Gly-Phe ABC transporters, encoded by k141_234_62.
- ATP [cytosol] + Gly-Tyr [extracellular space] + H2O [cytosol] => ADP [cytosol] + Gly-Tyr [cytosol] + Phosphate [cytosol]. Gly-Try ABC transporters, encoded by k141_234_62.
- ATP [cytosol] + Glycine [periplasm] + H2O [cytosol] => ADP [cytosol] + Glycine [cytosol] + H+ [cytosol] + Phosphate [cytosol]. Glycine transport via ABC system, encoded by (k141_187_113 and k141_187_114 and k141_187_115) or (k141_271_1 and k141_271_2 and k141_271_3 and k141_271_4). MetaNetX MNXR100367.
- ATP [cytosol] + Reduced glutathione [extracellular space] + H2O [cytosol] => ADP [cytosol] + Reduced glutathione [cytosol] + H+ [cytosol] + Phosphate [cytosol]. Glutathione transport, encoded by (k141_116_8 and k141_203_50) or (k141_88_218 and k141_88_219) or (k141_88_219 and k141_91_121) or (k141_142_11 and k141_187_138 and k141_203_50 and k141_247_45) or (k141_142_11 and k141_203_47 and k141_203_50 and k141_247_45) or (k141_142_11 and k141_203_50 and k141_247_43 and k141_247_45) or (k141_187_138 and k141_203_50 and k141_247_44 and k141_247_45) or (k141_203_47 and k141_203_50 and k141_247_44 and k141_247_45) or (k141_203_50 and k141_247_43 and k141_247_44 and k141_247_45).
- Hydrogen sulfide [cytosol] <=> Hydrogen sulfide [extracellular space]. H2s transport (diffusion), spontaneous (no gene). MetaNetX MNXR100494.
- H+ [periplasm] + Hexadecanoate (n-C16:0) [periplasm] => H+ [cytosol] + Hexadecanoate (n-C16:0) [cytosol]. Hexadecanoate transport via proton symport, encoded by k141_91_160. MetaNetX MNXR100583.
- ATP [cytosol] + H2O [cytosol] + Protoheme [extracellular space] => ADP [cytosol] + H+ [cytosol] + Protoheme [cytosol] + Phosphate [cytosol]. Heme transport via ABC system (EC 3.6.3.41), encoded by k141_86_6 or k141_91_10 or (k141_86_5 and k141_86_6). Rhea 19261, 19262; MetaNetX MNXR100597.
- ATP [cytosol] + H2O [cytosol] + Hexanesulfonate [extracellular space] => ADP [cytosol] + H+ [cytosol] + Hexanesulfonate [cytosol] + Phosphate [cytosol]. Hexanesulfonate transport via ABC system, encoded by k141_14_26 and k141_222_21. MetaNetX MNXR100620.
- Mercury charged 2 [extracellular space] <=> Mercury charged 2 [cytosol]. Mercury transport, no gene assigned. Rhea 32815, 32816; MetaNetX MNXR100625.
- ATP [cytosol] + H2O [cytosol] + L-Histidine [extracellular space] => ADP [cytosol] + H+ [cytosol] + L-Histidine [cytosol] + Phosphate [cytosol]. L-histidine transport via ABC system (EC 3.6.3.21), encoded by k141_203_73 or k141_225_176 or k141_88_218 or k141_88_219 or k141_91_121 or k141_91_122 or k141_91_123 or k141_91_125. Rhea 29891, 29892; MetaNetX MNXR100644.
- H+ [extracellular space] + L-Histidine [extracellular space] => H+ [cytosol] + L-Histidine [cytosol]. L histidine reversible transport via proton symport, encoded by k141_193_24. Rhea 37047, 37048; MetaNetX MNXR100645.
- 4-Amino-5-hydroxymethyl-2-methylpyrimidine [extracellular space] + ATP [cytosol] + H2O [cytosol] => 4-Amino-5-hydroxymethyl-2-methylpyrimidine [cytosol] + ADP [cytosol] + H+ [cytosol] + Phosphate [cytosol]. Hydroxymethl pyrimidine phosphate ABC transport, encoded by k141_203_62.
- 4-Hydroxyphenylacetate [extracellular space] + H+ [extracellular space] => 4-Hydroxyphenylacetate [cytosol] + H+ [cytosol]. Ydroxyphenylacetate transport in via proton symporter, encoded by k141_91_42. MetaNetX MNXR95020.
- H+ [extracellular space] + Hydroquinone [extracellular space] <=> H+ [cytosol] + Hydroquinone [cytosol]. Hydroquinone transport inout via proton symport, no gene assigned. MetaNetX MNXR100703.
- ATP [cytosol] + H2O [cytosol] + L-Isoleucine [extracellular space] => ADP [cytosol] + H+ [cytosol] + L-Isoleucine [cytosol] + Phosphate [cytosol]. L-isoleucine transport via ABC system, encoded by k141_203_73 or k141_225_176 or k141_88_218 or k141_88_219 or (k141_187_113 and k141_187_114 and k141_187_115 and k141_187_116). Rhea 29819, 29820; MetaNetX MNXR100821.
- H+ [extracellular space] + L-Isoleucine [extracellular space] => H+ [cytosol] + L-Isoleucine [cytosol]. L isoleucine reversible transport via proton symport, encoded by k141_248_15. MetaNetX MNXR100822.
- ATP [cytosol] + H2O [cytosol] + Myo-Inositol [extracellular space] => ADP [cytosol] + H+ [cytosol] + Myo-Inositol [cytosol] + Phosphate [cytosol]. Inositol transport in via ABC transport, encoded by k141_247_64. MetaNetX MNXR100846.
- H+ [extracellular space] + Myo-Inositol [extracellular space] => H+ [cytosol] + Myo-Inositol [cytosol]. Inositol transport in via proton symport, encoded by k141_19_16 or k141_273_32 or k141_282_66. MetaNetX MNXR100841.
- H+ [extracellular space] + Inosine [extracellular space] => H+ [cytosol] + Inosine [cytosol]. Inosine transport in via proton symport, encoded by k141_140_18. Rhea 29963, 29964; MetaNetX MNXR100850.
- ATP [cytosol] + H2O [cytosol] + Isethionate [extracellular space] => ADP [cytosol] + H+ [cytosol] + Isethionate [cytosol] + Phosphate [cytosol]. Isethionate transport via ABC system, encoded by k141_14_26 and k141_222_21. MetaNetX MNXR100880.
- ATP [cytosol] + H2O [cytosol] + Lactose [extracellular space] => ADP [cytosol] + H+ [cytosol] + Lactose [cytosol] + Phosphate [cytosol]. Lactose transport via ABC system (import), encoded by k141_187_109 or k141_247_44 or (k141_187_109 and k141_187_110). MetaNetX MNXR101024.
- ATP [cytosol] + H2O [cytosol] + L-Leucine [extracellular space] => ADP [cytosol] + H+ [cytosol] + L-Leucine [cytosol] + Phosphate [cytosol]. L-leucine transport via ABC system, encoded by k141_203_73 or k141_225_176 or k141_88_218 or k141_88_219 or (k141_187_113 and k141_187_114 and k141_187_115 and k141_187_116). Rhea 29807, 29808; MetaNetX MNXR101054.
- L-Leucine [periplasm] + Sodium [periplasm] <=> L-Leucine [cytosol] + Sodium [cytosol]. L-leucine transport in via sodium symport, encoded by k141_248_15. Rhea 29263, 29264; MetaNetX MNXR101056.
- H+ [extracellular space] + L-Leucine [extracellular space] => H+ [cytosol] + L-Leucine [cytosol]. L leucine reversible transport via proton symport, encoded by k141_248_15. MetaNetX MNXR101055.
- H+ [extracellular space] + Lipoate [extracellular space] => H+ [cytosol] + Lipoate [cytosol]. Lipoate transport via proton symport, encoded by k141_136_26.
- ATP [cytosol] + H2O [cytosol] + Laminaribiose [extracellular space] => ADP [cytosol] + H+ [cytosol] + Laminaribiose [cytosol] + Phosphate [cytosol]. Laminoribiose transport via ABC-transporter, encoded by (k141_116_10 and k141_247_44) or (k141_239_10 and k141_239_8 and k141_239_9). MetaNetX MNXR101099.